Ascorbate and aldarate metabolism in Staphylococcus aureus Bmb9393
Subsystem of 1321369.3 (emmamglass/PATHGENN), a genome-scale metabolic model of Staphylococcus aureus Bmb9393. It holds 3 reactions and 11 genes.
The model file names no subsystems; reactions are grouped by the subsystem or pathway that their identifiers have in BiGG, VMH, KEGG or MetaCyc, so a group may be only a fragment of its pathway.
Gene identifiers with a prefix, such as bcir:C2I06_15950, appear to be sequence matches in KEGG and can belong to other species.

1. rxn07486, EC 2.7.1.69
   L-Ascorbate + Protein N-pros-phosphohistidine <=> L-Ascorbate 6-phosphate + Protein histidine  (cytosol)
   Genes: bcir:C2I06_15950 or pih:UB51_09680 or crn:CAR_c15250 or sam:MW0308 or sau:SA0319 or saur:SABB_01519 or vpn:A21D_03954

2. L-Gulono-1,4-lactone lactonohydrolase, EC 3.1.1.17, 3.1.1.25
   L-Gulonolactone + H2O <=> Gulonate + H+  (cytosol)
   Genes: lyg:C1N55_02070

3. D-Glucuronolactone:NAD+ oxidoreductase, EC 1.2.1.3
   Glucurone + 2 H2O + NAD <=> D-Glucarate + NADH + 3 H+  (cytosol)
   Genes: sar:SAR0169 or sau:SA1924 or sam:MW1861

Genes: bcir:C2I06_15950, pih:UB51_09680, crn:CAR_c15250, sam:MW0308, sau:SA0319, saur:SABB_01519, vpn:A21D_03954, lyg:C1N55_02070, sar:SAR0169, sau:SA1924, sam:MW1861